One subsystem of Lactobacillus_reuteri_MM2_3_ (opencobra/cobratoolbox), a genome-scale metabolic model of Limosilactobacillus reuteri MM2-3: 3 reactions and 3 genes.

1. guanine phosphoribosyltransferase, EC 2.4.2.22, 2.4.2.7, 2.4.2.8
   5-Phospho-alpha-D-ribose 1-diphosphate + Guanine → Diphosphate + GMP  (cytosol)
   Genes: 585517.3.peg.1649 or 585517.3.peg.385

2. hypoxanthine phosphoribosyltransferase (Hypoxanthine), EC 2.4.2.8
   5-Phospho-alpha-D-ribose 1-diphosphate + Hypoxanthine → Diphosphate + IMP  (cytosol)
   Genes: 585517.3.peg.1649 or 585517.3.peg.385

3. uracil phosphoribosyltransferase, EC 2.4.2.9
   uracil + 5-Phospho-alpha-D-ribose 1-diphosphate → Diphosphate + UMP  (cytosol)
   Genes: 585517.3.peg.477

Subsystem: Nucleotide salvage pathway